# Biosynthesis of secondary metabolites - Streptomyces calvus (part 1 of 3)
KEGG pathway sast01110
Organism: Streptomyces calvus (Prokaryotes > Bacteria > Actinomycetota > Streptomyces)
Projected from a reference pathway through KEGG orthologs, so not all of it need apply to this organism.
Class: Pathway map

## Valine/isoleucine biosynthesis, pyruvate => valine / 2-oxobutanoate => isoleucine (module M00019, complete in this genome)
1) Pyruvate <=> (S)-2-Acetolactate. (S)-2-Acetolactate + CO2 <=> 2 Pyruvate (R00226, EC 2.2.1.6). Catalysed by acetolactate synthase I/II/III large subunit: CD934_09455, CD934_21410; acetolactate synthase I/III small subunit: CD934_09450.
2) (S)-2-Acetolactate <=> 3-Hydroxy-3-methyl-2-oxobutanoic acid (R05071, EC 1.1.1.86). Catalysed by ketol-acid reductoisomerase: CD934_09445.
3) 3-Hydroxy-3-methyl-2-oxobutanoic acid <=> (R)-2,3-Dihydroxy-3-methylbutanoate. (R)-2,3-Dihydroxy-3-methylbutanoate + NADP+ <=> 3-Hydroxy-3-methyl-2-oxobutanoic acid + NADPH + H+ (R04440, EC 1.1.1.86). Catalysed by ketol-acid reductoisomerase: CD934_09445.
- Alternative to steps 2-3: (S)-2-Acetolactate => (R)-2,3-Dihydroxy-3-methylbutanoate. (R)-2,3-Dihydroxy-3-methylbutanoate + NADP+ <=> (S)-2-Acetolactate + NADPH + H+ (R04439, EC 1.1.1.86). Catalysed by ketol-acid reductoisomerase: CD934_09445.
4) (R)-2,3-Dihydroxy-3-methylbutanoate <=> 3-Methyl-2-oxobutanoic acid. (R)-2,3-Dihydroxy-3-methylbutanoate <=> 3-Methyl-2-oxobutanoic acid + H2O (R04441, EC 4.2.1.9). Catalysed by dihydroxy-acid dehydratase: CD934_17155.
5) 3-Methyl-2-oxobutanoic acid <=> L-Valine. L-Valine + 2-Oxoglutarate <=> 3-Methyl-2-oxobutanoic acid + L-Glutamate (R01214, EC 2.6.1.42). Catalysed by branched-chain amino acid aminotransferase: CD934_06650, CD934_09400, CD934_28025.
6) New starting compound: 2-Oxobutanoate <=> (S)-2-Aceto-2-hydroxybutanoate. Pyruvate + 2-Oxobutanoate <=> (S)-2-Aceto-2-hydroxybutanoate + CO2 (R08648, EC 2.2.1.6). Catalysed by acetolactate synthase I/II/III large subunit: CD934_09455, CD934_21410; acetolactate synthase I/III small subunit: CD934_09450.
7) (S)-2-Aceto-2-hydroxybutanoate <=> (R)-3-Hydroxy-3-methyl-2-oxopentanoate (R05069, EC 1.1.1.86). Catalysed by ketol-acid reductoisomerase: CD934_09445.
8) (R)-3-Hydroxy-3-methyl-2-oxopentanoate <=> (R)-2,3-Dihydroxy-3-methylpentanoate. (R)-2,3-Dihydroxy-3-methylpentanoate + NADP+ <=> (R)-3-Hydroxy-3-methyl-2-oxopentanoate + NADPH + H+ (R05068, EC 1.1.1.86). Catalysed by ketol-acid reductoisomerase: CD934_09445.
9) (R)-2,3-Dihydroxy-3-methylpentanoate <=> (S)-3-Methyl-2-oxopentanoic acid. (R)-2,3-Dihydroxy-3-methylpentanoate <=> (S)-3-Methyl-2-oxopentanoic acid + H2O (R05070, EC 4.2.1.9). Catalysed by dihydroxy-acid dehydratase: CD934_17155.
10) (S)-3-Methyl-2-oxopentanoic acid <=> L-Isoleucine. L-Isoleucine + 2-Oxoglutarate <=> (S)-3-Methyl-2-oxopentanoic acid + L-Glutamate (R02199, EC 2.6.1.42). Catalysed by branched-chain amino acid aminotransferase: CD934_06650, CD934_09400, CD934_28025.

## Histidine biosynthesis, PRPP => histidine (module M00026, complete in this genome)
1) 5-Phospho-alpha-D-ribose 1-diphosphate <=> 1-(5-Phospho-D-ribosyl)-ATP. 1-(5-Phospho-D-ribosyl)-ATP + Diphosphate <=> ATP + 5-Phospho-alpha-D-ribose 1-diphosphate (R01071, EC 2.4.2.17). Catalysed by ATP phosphoribosyltransferase: hisG (CD934_00730), CD934_28520.
2) 1-(5-Phospho-D-ribosyl)-ATP <=> Phosphoribosyl-AMP. 1-(5-Phospho-D-ribosyl)-ATP + H2O <=> Phosphoribosyl-AMP + Diphosphate (R04035, EC 3.6.1.31). Catalysed by phosphoribosyl-ATP pyrophosphohydrolase: CD934_28515.
3) Phosphoribosyl-AMP <=> 5-(5-Phospho-D-ribosylaminoformimino)-1-(5-phosphoribosyl)-imidazole-4-carboxamide. Phosphoribosyl-AMP + H2O <=> 5-(5-Phospho-D-ribosylaminoformimino)-1-(5-phosphoribosyl)-imidazole-4-carboxamide (R04037, EC 3.5.4.19). Catalysed by phosphoribosyl-AMP cyclohydrolase: CD934_25315.
4) 5-(5-Phospho-D-ribosylaminoformimino)-1-(5-phosphoribosyl)-imidazole-4-carboxamide <=> N-(5'-Phospho-D-1'-ribulosylformimino)-5-amino-1-(5''-phospho-D-ribosyl)-4-imidazolecarboxamide (R04640, EC 5.3.1.16). Catalysed by phosphoribosyl isomerase A: CD934_25290.
5) N-(5'-Phospho-D-1'-ribulosylformimino)-5-amino-1-(5''-phospho-D-ribosyl)-4-imidazolecarboxamide <=> D-erythro-1-(Imidazol-4-yl)glycerol 3-phosphate. N-(5'-Phospho-D-1'-ribulosylformimino)-5-amino-1-(5''-phospho-D-ribosyl)-4-imidazolecarboxamide + L-Glutamine <=> D-erythro-1-(Imidazol-4-yl)glycerol 3-phosphate + 1-(5'-Phosphoribosyl)-5-amino-4-imidazolecarboxamide + L-Glutamate (R04558, EC 4.3.2.10). Catalysed by imidazole glycerol-phosphate synthase subunit HisF: CD934_25300; imidazole glycerol-phosphate synthase subunit HisH: hisH (CD934_25285).
6) D-erythro-1-(Imidazol-4-yl)glycerol 3-phosphate <=> 3-(Imidazol-4-yl)-2-oxopropyl phosphate. D-erythro-1-(Imidazol-4-yl)glycerol 3-phosphate <=> 3-(Imidazol-4-yl)-2-oxopropyl phosphate + H2O (R03457, EC 4.2.1.19). Catalysed by imidazoleglycerol-phosphate dehydratase: CD934_25280.
7) 3-(Imidazol-4-yl)-2-oxopropyl phosphate <=> L-Histidinol phosphate. L-Histidinol phosphate + 2-Oxoglutarate <=> 3-(Imidazol-4-yl)-2-oxopropyl phosphate + L-Glutamate (R03243, EC 2.6.1.9). Catalysed by histidinol-phosphate aminotransferase: hisC (CD934_14855), CD934_25275, CD934_26370.
8) L-Histidinol phosphate <=> L-Histidinol. L-Histidinol phosphate + H2O <=> L-Histidinol + Orthophosphate (R03013, EC 3.1.3.15). Catalysed by histidinol-phosphatase: hisN (CD934_10840).
9) L-Histidinol <=> L-Histidinal. L-Histidinol + NAD+ <=> L-Histidinal + NADH + H+ (R03012, EC 1.1.1.23). Catalysed by histidinol dehydrogenase: hisD (CD934_25270).
10) L-Histidinal <=> L-Histidine. L-Histidinal + H2O + NAD+ <=> L-Histidine + NADH + H+ (R01163, EC 1.1.1.23). Catalysed by histidinol dehydrogenase: hisD.

## Heme biosynthesis, plants and bacteria, glutamate => heme (module M00121, complete in this genome)
1) L-Glutamate <=> L-Glutamyl-tRNA(Glu). tRNA(Glu) + L-Glutamate + ATP <=> L-Glutamyl-tRNA(Glu) + Diphosphate + AMP (R05578, EC 6.1.1.17). Catalysed by glutamyl-tRNA synthetase: CD934_09270.
2) L-Glutamyl-tRNA(Glu) <=> (S)-4-Amino-5-oxopentanoate. L-Glutamyl-tRNA(Glu) + NADPH + H+ <=> (S)-4-Amino-5-oxopentanoate + tRNA(Glu) + NADP+ (R04109, EC 1.2.1.70). Catalysed by glutamyl-tRNA reductase: CD934_17295.
3) (S)-4-Amino-5-oxopentanoate <=> 5-Aminolevulinate. 5-Aminolevulinate <=> (S)-4-Amino-5-oxopentanoate (R02272, EC 5.4.3.8). Catalysed by glutamate-1-semialdehyde 2,1-aminomutase: hemL (CD934_17630).
4) 5-Aminolevulinate <=> Porphobilinogen. 2 5-Aminolevulinate <=> Porphobilinogen + 2 H2O (R00036, EC 4.2.1.24). Catalysed by porphobilinogen synthase: CD934_17390.
5) Porphobilinogen <=> Hydroxymethylbilane. 4 Porphobilinogen + H2O <=> Hydroxymethylbilane + 4 Ammonia (R00084, EC 2.5.1.61). Catalysed by hydroxymethylbilane synthase: hemC (CD934_01880), CD934_17300.
6) Hydroxymethylbilane <=> Uroporphyrinogen III. Hydroxymethylbilane <=> Uroporphyrinogen III + H2O (R03165, EC 4.2.1.75). Catalysed by uroporphyrinogen-III synthase: CD934_20595; uroporphyrinogen III methyltransferase / synthase: CD934_17305.
7) Uroporphyrinogen III <=> Coproporphyrinogen III. Uroporphyrinogen III <=> Coproporphyrinogen III + 4 CO2 (R03197, EC 4.1.1.37). Catalysed by uroporphyrinogen decarboxylase: CD934_06405.
8) Coproporphyrinogen III <=> Protoporphyrinogen IX. Coproporphyrinogen III + 2 S-Adenosyl-L-methionine <=> Protoporphyrinogen IX + 2 CO2 + 2 L-Methionine + 2 5'-Deoxyadenosine (R06895, EC 1.3.98.3). Catalysed by oxygen-independent coproporphyrinogen III oxidase: CD934_01505.
9) Protoporphyrinogen IX <=> Protoporphyrin. Protoporphyrinogen IX + 3 Oxygen <=> Protoporphyrin + 3 Hydrogen peroxide (R03222, EC 1.3.3.4). Catalysed by protoporphyrinogen/coproporphyrinogen III oxidase: hemG (CD934_06375).
10) Protoporphyrin <=> Heme. Protoporphyrin + Fe2+ <=> Heme + 2 H+ (R00310, EC 4.98.1.1). Catalysed by protoporphyrin/coproporphyrin ferrochelatase: CD934_07820.

## C5 isoprenoid biosynthesis, non-mevalonate pathway (module M00096, complete in this genome)
1) D-Glyceraldehyde 3-phosphate + Pyruvate <=> 1-Deoxy-D-xylulose 5-phosphate. Pyruvate + D-Glyceraldehyde 3-phosphate <=> 1-Deoxy-D-xylulose 5-phosphate + CO2 (R05636, EC 2.2.1.7). Catalysed by 1-deoxy-D-xylulose-5-phosphate synthase: dxs (CD934_03245), dxs (CD934_06510).
2) 1-Deoxy-D-xylulose 5-phosphate <=> 2-C-Methyl-D-erythritol 4-phosphate. 2-C-Methyl-D-erythritol 4-phosphate + NADP+ <=> 1-Deoxy-D-xylulose 5-phosphate + NADPH + H+ (R05688, EC 1.1.1.267). Catalysed by 1-deoxy-D-xylulose-5-phosphate reductoisomerase: CD934_08605.
3) 2-C-Methyl-D-erythritol 4-phosphate <=> 4-(Cytidine 5'-diphospho)-2-C-methyl-D-erythritol. 2-C-Methyl-D-erythritol 4-phosphate + CTP <=> 4-(Cytidine 5'-diphospho)-2-C-methyl-D-erythritol + Diphosphate (R05633, EC 2.7.7.60). Catalysed by 2-C-methyl-D-erythritol 4-phosphate cytidylyltransferase: CD934_13490.
4) 4-(Cytidine 5'-diphospho)-2-C-methyl-D-erythritol <=> 2-Phospho-4-(cytidine 5'-diphospho)-2-C-methyl-D-erythritol. 4-(Cytidine 5'-diphospho)-2-C-methyl-D-erythritol + ATP <=> 2-Phospho-4-(cytidine 5'-diphospho)-2-C-methyl-D-erythritol + ADP (R05634, EC 2.7.1.148). Catalysed by 4-diphosphocytidyl-2-C-methyl-D-erythritol kinase: CD934_19620.
5) 2-Phospho-4-(cytidine 5'-diphospho)-2-C-methyl-D-erythritol <=> 2-C-Methyl-D-erythritol 2,4-cyclodiphosphate. 2-Phospho-4-(cytidine 5'-diphospho)-2-C-methyl-D-erythritol <=> 2-C-Methyl-D-erythritol 2,4-cyclodiphosphate + CMP (R05637, EC 4.6.1.12). Catalysed by 2-C-methyl-D-erythritol 2,4-cyclodiphosphate synthase: CD934_13485.
6) 2-C-Methyl-D-erythritol 2,4-cyclodiphosphate <=> 1-Hydroxy-2-methyl-2-butenyl 4-diphosphate. 2-C-Methyl-D-erythritol 2,4-cyclodiphosphate + 2 Reduced ferredoxin <=> 1-Hydroxy-2-methyl-2-butenyl 4-diphosphate + H2O + 2 Oxidized ferredoxin (R08689, EC 1.17.7.1). Catalysed by (E)-4-hydroxy-3-methylbut-2-enyl-diphosphate synthase: CD934_03250, CD934_08595. Alternatively: 1-Hydroxy-2-methyl-2-butenyl 4-diphosphate + H2O + Oxidized flavodoxin <=> 2-C-Methyl-D-erythritol 2,4-cyclodiphosphate + Reduced flavodoxin (R10859, EC 1.17.7.3). Catalysed by (E)-4-hydroxy-3-methylbut-2-enyl-diphosphate synthase: CD934_03250, CD934_08595.
7) 1-Hydroxy-2-methyl-2-butenyl 4-diphosphate <=> Isopentenyl diphosphate. 1-Hydroxy-2-methyl-2-butenyl 4-diphosphate + 2 Reduced ferredoxin + 2 H+ <=> Isopentenyl diphosphate + 2 Oxidized ferredoxin + H2O (R05884, EC 1.17.7.4). Catalysed by 4-hydroxy-3-methylbut-2-en-1-yl diphosphate reductase: CD934_11480.
8) Isopentenyl diphosphate <=> Dimethylallyl diphosphate (R01123, EC 5.3.3.2). Catalysed by isopentenyl-diphosphate Delta-isomerase: CD934_03330.

## Siroheme biosynthesis, glutamyl-tRNA => siroheme (module M00846, complete in this genome)
1) L-Glutamyl-tRNA(Glu) <=> (S)-4-Amino-5-oxopentanoate. Reaction R04109 (CD934_17295), as in step 2 of module M00121.
2) (S)-4-Amino-5-oxopentanoate <=> 5-Aminolevulinate. Reaction R02272 (hemL), as in step 3 of module M00121.
3) 5-Aminolevulinate <=> Porphobilinogen. Reaction R00036 (CD934_17390), as in step 4 of module M00121.
4) Porphobilinogen <=> Hydroxymethylbilane. Reaction R00084 (hemC, CD934_17300), as in step 5 of module M00121.
5) Hydroxymethylbilane <=> Uroporphyrinogen III. Reaction R03165 (CD934_20595, CD934_17305), as in step 6 of module M00121.
6) Uroporphyrinogen III <=> Precorrin 2. 2 S-Adenosyl-L-methionine + Uroporphyrinogen III <=> 2 S-Adenosyl-L-homocysteine + Precorrin 2 (R03194, EC 2.1.1.107). Catalysed by uroporphyrin-III C-methyltransferase / precorrin-2 dehydrogenase / sirohydrochlorin ferrochelatase: cobA (CD934_27960); uroporphyrinogen III methyltransferase / synthase: CD934_17305.
7) Precorrin 2 <=> Sirohydrochlorin. Precorrin 2 + NAD+ <=> Sirohydrochlorin + NADH + H+ (R03947, EC 1.3.1.76). Catalysed by uroporphyrin-III C-methyltransferase / precorrin-2 dehydrogenase / sirohydrochlorin ferrochelatase: cobA.
8) Sirohydrochlorin <=> Siroheme. Siroheme + 2 H+ <=> Fe2+ + Sirohydrochlorin (R02864, EC 4.99.1.4). Catalysed by uroporphyrin-III C-methyltransferase / precorrin-2 dehydrogenase / sirohydrochlorin ferrochelatase: cobA.

## Threonine biosynthesis, aspartate => homoserine => threonine (module M00018, complete in this genome)
1) L-Aspartate <=> 4-Phospho-L-aspartate. ATP + L-Aspartate <=> ADP + 4-Phospho-L-aspartate (R00480, EC 2.7.2.4). Catalysed by aspartate kinase: CD934_16415.
2) 4-Phospho-L-aspartate <=> L-Aspartate 4-semialdehyde. L-Aspartate 4-semialdehyde + Orthophosphate + NADP+ <=> 4-Phospho-L-aspartate + NADPH + H+ (R02291, EC 1.2.1.11). Catalysed by aspartate-semialdehyde dehydrogenase: CD934_16420, CD934_22085.
3) L-Aspartate 4-semialdehyde <=> L-Homoserine. L-Homoserine + NAD+ <=> L-Aspartate 4-semialdehyde + NADH + H+ (R01773, EC 1.1.1.3). Catalysed by homoserine dehydrogenase: CD934_10330. Alternatively: L-Homoserine + NADP+ <=> L-Aspartate 4-semialdehyde + NADPH + H+ (R01775, EC 1.1.1.3). Catalysed by homoserine dehydrogenase: CD934_10330.
4) L-Homoserine <=> O-Phospho-L-homoserine. ATP + L-Homoserine <=> ADP + O-Phospho-L-homoserine (R01771, EC 2.7.1.39). Catalysed by homoserine kinase: CD934_10320.
5) O-Phospho-L-homoserine <=> L-Threonine. O-Phospho-L-homoserine + H2O <=> L-Threonine + Orthophosphate (R01466, EC 4.2.3.1). Catalysed by threonine synthase: CD934_10325, CD934_13330.

## Lycopene biosynthesis, geranylgeranyl-PP => lycopene (module M00097, complete in this genome)
1) Geranylgeranyl diphosphate <=> Prephytoene diphosphate. 2 Geranylgeranyl diphosphate <=> Diphosphate + Prephytoene diphosphate (R02065, EC 2.5.1.32). Catalysed by 15-cis-phytoene synthase: CD934_01560, hpnD (CD934_03280).
2) Prephytoene diphosphate <=> 15-cis-Phytoene. Prephytoene diphosphate <=> Diphosphate + 15-cis-Phytoene (R04218, EC 2.5.1.32). Catalysed by 15-cis-phytoene synthase: CD934_01560, hpnD.
3) 15-cis-Phytoene <=> 15,9'-dicis-Phytofluene. Reaction R09653. No gene is listed for this step.
4) 15,9'-dicis-Phytofluene <=> 9,15,9'-tricis-zeta-Carotene. Reaction R09654. No gene is listed for this step.
5) 9,15,9'-tricis-zeta-Carotene <=> 9,9'-dicis-zeta-Carotene. Reaction R09655. No gene is listed for this step.
6) 9,9'-dicis-zeta-Carotene <=> 7,9,9'-tricis-Neurosporene. Reaction R09656. No gene is listed for this step.
7) 7,9,9'-tricis-Neurosporene <=> 7,9,7',9'-tetracis-Lycopene. Reaction R09658. No gene is listed for this step.
8) 7,9,7',9'-tetracis-Lycopene <=> Lycopene. Reaction R07512. No gene is listed for this step.
9) From the product of step 2: 15-cis-Phytoene <=> all-trans-Phytofluene. 15-cis-Phytoene + Acceptor <=> all-trans-Phytofluene + Reduced acceptor (R09692, EC 1.3.99.28, 1.3.99.29, 1.3.99.31). Catalysed by phytoene desaturase: CD934_05135.
10) all-trans-Phytofluene <=> all-trans-zeta-Carotene. all-trans-Phytofluene + Acceptor <=> all-trans-zeta-Carotene + Reduced acceptor (R04787, EC 1.3.99.28, 1.3.99.29, 1.3.99.31). Catalysed by phytoene desaturase: CD934_05135.
11) all-trans-zeta-Carotene <=> all-trans-Neurosporene. all-trans-zeta-Carotene + Reduced acceptor + Oxygen <=> all-trans-Neurosporene + 2 H2O + Acceptor (R04798, EC 1.3.99.26, 1.3.99.28, 1.3.99.31). Catalysed by phytoene desaturase: CD934_05135.
12) all-trans-Neurosporene <=> Lycopene. all-trans-Neurosporene + Reduced acceptor + Oxygen <=> Lycopene + Acceptor + 2 H2O (R04800, EC 1.3.99.26, 1.3.99.31). Catalysed by phytoene desaturase: CD934_05135.

## Ornithine-ammonia cycle (module M00978, complete in this genome)
1) Ammonia <=> L-Glutamine. ATP + L-Glutamate + Ammonia <=> ADP + Orthophosphate + L-Glutamine (R00253, EC 6.3.1.2). Catalysed by glutamine synthetase: glnA (CD934_24350), CD934_24480, glnA (CD934_24505), CD934_27650.
2) L-Glutamine <=> Carbamoyl phosphate. 2 ATP + L-Glutamine + HCO3- + H2O <=> 2 ADP + Orthophosphate + L-Glutamate + Carbamoyl phosphate (R00575, EC 6.3.5.5). Catalysed by carbamoyl-phosphate synthase large subunit: carB (CD934_28350); carbamoyl-phosphate synthase small subunit: CD934_28345.
3) Carbamoyl phosphate <=> L-Citrulline. Carbamoyl phosphate + L-Ornithine <=> Orthophosphate + L-Citrulline (R01398, EC 2.1.3.3). Catalysed by ornithine carbamoyltransferase: argF (CD934_06890).
4) L-Citrulline <=> N-(L-Arginino)succinate. ATP + L-Citrulline + L-Aspartate <=> AMP + Diphosphate + N-(L-Arginino)succinate (R01954, EC 6.3.4.5). Catalysed by argininosuccinate synthase: CD934_27870.
5) N-(L-Arginino)succinate <=> L-Arginine. N-(L-Arginino)succinate <=> Fumarate + L-Arginine (R01086, EC 4.3.2.1). Catalysed by argininosuccinate lyase: argH (CD934_27875).
6) L-Arginine <=> CO2 + Ammonia. L-Arginine + 2 H2O <=> L-Ornithine + CO2 + 2 Ammonia (R13308, EC 3.5.3.27). Catalysed by arginine dihydrolase: CD934_29590.

## Pantothenate biosynthesis, valine/L-aspartate => pantothenate (module M00119, complete in this genome)
1) L-Valine <=> 3-Methyl-2-oxobutanoic acid. Reaction R01214 (CD934_06650, CD934_09400, CD934_28025), as in step 5 of module M00019.
2) 3-Methyl-2-oxobutanoic acid <=> 2-Dehydropantoate. 5,10-Methylenetetrahydrofolate + 3-Methyl-2-oxobutanoic acid + H2O <=> Tetrahydrofolate + 2-Dehydropantoate (R01226, EC 2.1.2.11). Catalysed by 3-methyl-2-oxobutanoate hydroxymethyltransferase: panB (CD934_24290).
3) 2-Dehydropantoate <=> (R)-Pantoate. (R)-Pantoate + NADP+ <=> 2-Dehydropantoate + NADPH + H+ (R02472, EC 1.1.1.169). Catalysed by 2-dehydropantoate 2-reductase: CD934_04225, CD934_23425.
4) New starting compound: L-Aspartate <=> beta-Alanine. L-Aspartate <=> beta-Alanine + CO2 (R00489, EC 4.1.1.11). Catalysed by aspartate 1-decarboxylase: CD934_31215.
5) (R)-Pantoate + beta-Alanine <=> Pantothenate. ATP + (R)-Pantoate + beta-Alanine <=> AMP + Diphosphate + Pantothenate (R02473, EC 6.3.2.1). Catalysed by pantoate--beta-alanine ligase: CD934_16985.

## Deferoxamine biosynthesis, lysine => deferoxamine E/B (module M01053, complete in this genome)
1) L-Lysine <=> Cadaverine. L-Lysine <=> Cadaverine + CO2 (R00462, EC 4.1.1.18). Catalysed by lysine decarboxylase: CD934_21335.
2) Cadaverine => N-Hydroxycadaverine. Cadaverine + FADH2 + Oxygen <=> N-Hydroxycadaverine + FAD + H2O (R13598, EC 1.14.13.-). Catalysed by putrescine/cadaverine/1,3-diaminopropane N-hydroxylase: CD934_21330, CD934_25455.
3) N-Hydroxycadaverine => N1-Hydroxy-N1-succinylcadaverine. N-Hydroxycadaverine + Succinyl-CoA <=> N1-Hydroxy-N1-succinylcadaverine + CoA (R13599, EC 2.3.1.-). Catalysed by hydroxycadaverine acyltransferase: CD934_21325.
4) N1-Hydroxy-N1-succinylcadaverine => Desferrioxamine G1. 3 N1-Hydroxy-N1-succinylcadaverine + ATP <=> Desferrioxamine G1 + Diphosphate + AMP + H2O (R13601, EC 6.3.2.-). Catalysed by desferrioxamine E synthetase: CD934_21320.
5) Desferrioxamine G1 => Desferrioxamine E. Desferrioxamine G1 + ATP <=> Desferrioxamine E + Diphosphate + AMP (R13602, EC 2.3.1.-). Catalysed by desferrioxamine E synthetase: CD934_21320.
6) From the product of step 2: N-Hydroxycadaverine => N-Hydroxy-N-acetylcadaverine. N-Hydroxycadaverine + Acetyl-CoA <=> N-Hydroxy-N-acetylcadaverine + CoA (R13600). Catalysed by hydroxycadaverine acyltransferase: CD934_21325.
7) N-Hydroxy-N-acetylcadaverine + N1-Hydroxy-N1-succinylcadaverine => Deferoxamine. Reaction R13603. No gene is listed for this step.

## Leucine biosynthesis, 2-oxoisovalerate => 2-oxoisocaproate (module M00432, complete in this genome)
1) 3-Methyl-2-oxobutanoic acid + Acetyl-CoA <=> alpha-Isopropylmalate. alpha-Isopropylmalate + CoA <=> Acetyl-CoA + 3-Methyl-2-oxobutanoic acid + H2O (R01213, EC 2.3.3.13). Catalysed by 2-isopropylmalate synthase: CD934_09375, CD934_13885, leuA (CD934_22670).
2) alpha-Isopropylmalate <=> (2R,3S)-3-Isopropylmalate. alpha-Isopropylmalate <=> 2-Isopropylmaleate + H2O (R03968, EC 4.2.1.33). Catalysed by 3-isopropylmalate/(R)-2-methylmalate dehydratase large subunit: leuC (CD934_09230); 3-isopropylmalate/(R)-2-methylmalate dehydratase small subunit: leuD (CD934_09225). Then: (2R,3S)-3-Isopropylmalate <=> 2-Isopropylmaleate + H2O (R04001, EC 4.2.1.33). Catalysed by 3-isopropylmalate/(R)-2-methylmalate dehydratase large subunit: leuC; 3-isopropylmalate/(R)-2-methylmalate dehydratase small subunit: leuD.
3) (2R,3S)-3-Isopropylmalate => 4-Methyl-2-oxopentanoate. (2R,3S)-3-Isopropylmalate + NAD+ <=> (2S)-2-Isopropyl-3-oxosuccinate + NADH + H+ (R04426, EC 1.1.1.85). Catalysed by 3-isopropylmalate dehydrogenase: CD934_09405. Then: 4-Methyl-2-oxopentanoate + CO2 <=> (2S)-2-Isopropyl-3-oxosuccinate (R01652). Non-enzymatic.

## C10-C20 isoprenoid biosynthesis, bacteria (module M00364, complete in this genome)
1) Dimethylallyl diphosphate + Isopentenyl diphosphate <=> Geranyl diphosphate. Dimethylallyl diphosphate + Isopentenyl diphosphate <=> Diphosphate + Geranyl diphosphate (R01658, EC 2.5.1.1). Catalysed by geranylgeranyl diphosphate synthase, type I: CD934_03270, CD934_10660, CD934_33200.
2) Geranyl diphosphate + Isopentenyl diphosphate <=> trans,trans-Farnesyl diphosphate. Geranyl diphosphate + Isopentenyl diphosphate <=> Diphosphate + trans,trans-Farnesyl diphosphate (R02003, EC 2.5.1.10). Catalysed by geranylgeranyl diphosphate synthase, type I: CD934_03270, CD934_10660, CD934_33200.
3) trans,trans-Farnesyl diphosphate + Isopentenyl diphosphate <=> Geranylgeranyl diphosphate. trans,trans-Farnesyl diphosphate + Isopentenyl diphosphate <=> Diphosphate + Geranylgeranyl diphosphate (R02061, EC 2.5.1.29). Catalysed by geranylgeranyl diphosphate synthase, type I: CD934_03270, CD934_10660, CD934_33200.

## Lysine biosynthesis, DAP aminotransferase pathway, aspartate => lysine (module M00527, partly present)
1) L-Aspartate <=> 4-Phospho-L-aspartate. Reaction R00480 (CD934_16415), as in step 1 of module M00018.
2) 4-Phospho-L-aspartate <=> L-Aspartate 4-semialdehyde. Reaction R02291 (CD934_16420, CD934_22085), as in step 2 of module M00018.
3) L-Aspartate 4-semialdehyde <=> (2S,4S)-4-Hydroxy-2,3,4,5-tetrahydrodipicolinate. L-Aspartate 4-semialdehyde + Pyruvate <=> (2S,4S)-4-Hydroxy-2,3,4,5-tetrahydrodipicolinate + H2O (R10147, EC 4.3.3.7). Catalysed by 4-hydroxy-tetrahydrodipicolinate synthase: CD934_04795, dapA (CD934_08350), dapA (CD934_26065), CD934_26170.
4) (2S,4S)-4-Hydroxy-2,3,4,5-tetrahydrodipicolinate <=> 2,3,4,5-Tetrahydrodipicolinate. 2,3,4,5-Tetrahydrodipicolinate + NAD+ + H2O <=> (2S,4S)-4-Hydroxy-2,3,4,5-tetrahydrodipicolinate + NADH + H+ (R04198, EC 1.17.1.8). Catalysed by 4-hydroxy-tetrahydrodipicolinate reductase: CD934_08375. Alternatively: 2,3,4,5-Tetrahydrodipicolinate + NADP+ + H2O <=> (2S,4S)-4-Hydroxy-2,3,4,5-tetrahydrodipicolinate + NADPH + H+ (R04199, EC 1.17.1.8). Catalysed by 4-hydroxy-tetrahydrodipicolinate reductase: CD934_08375.
5) 2,3,4,5-Tetrahydrodipicolinate <=> LL-2,6-Diaminoheptanedioate. Reaction R07613. No gene is listed for this step.
6) LL-2,6-Diaminoheptanedioate <=> meso-2,6-Diaminoheptanedioate (R02735, EC 5.1.1.7). Catalysed by diaminopimelate epimerase: CD934_08110.
7) meso-2,6-Diaminoheptanedioate <=> L-Lysine. meso-2,6-Diaminoheptanedioate <=> L-Lysine + CO2 (R00451, EC 4.1.1.20). Catalysed by diaminopimelate decarboxylase: lysA (CD934_10335), CD934_15790, CD934_19980, CD934_30855.

## Shikimate pathway, phosphoenolpyruvate + erythrose-4P => chorismate (module M00022, partly present)
1) Phosphoenolpyruvate + D-Erythrose 4-phosphate <=> 2-Dehydro-3-deoxy-D-arabino-heptonate 7-phosphate. Phosphoenolpyruvate + D-Erythrose 4-phosphate + H2O <=> 2-Dehydro-3-deoxy-D-arabino-heptonate 7-phosphate + Orthophosphate (R01826, EC 2.5.1.54). Catalysed by 3-deoxy-7-phosphoheptulonate synthase: CD934_07155, CD934_24925.
2) 2-Dehydro-3-deoxy-D-arabino-heptonate 7-phosphate <=> 3-Dehydroquinate. 2-Dehydro-3-deoxy-D-arabino-heptonate 7-phosphate <=> 3-Dehydroquinate + Orthophosphate (R03083, EC 4.2.3.4). Catalysed by 3-dehydroquinate synthase: CD934_28295.
3) 3-Dehydroquinate <=> 3-Dehydroshikimate. 3-Dehydroquinate <=> 3-Dehydroshikimate + H2O (R03084, EC 4.2.1.10). Catalysed by 3-dehydroquinate dehydratase II: aroQ (CD934_25805).
4) 3-Dehydroshikimate <=> Shikimate. Reaction R02413. No gene is listed for this step.
5) Shikimate <=> Shikimate 3-phosphate. ATP + Shikimate <=> ADP + Shikimate 3-phosphate (R02412, EC 2.7.1.71). Catalysed by shikimate kinase: CD934_28290.
6) Shikimate 3-phosphate <=> 5-O-(1-Carboxyvinyl)-3-phosphoshikimate. Phosphoenolpyruvate + Shikimate 3-phosphate <=> Orthophosphate + 5-O-(1-Carboxyvinyl)-3-phosphoshikimate (R03460, EC 2.5.1.19). Catalysed by 3-phosphoshikimate 1-carboxyvinyltransferase: aroA (CD934_10820).
7) 5-O-(1-Carboxyvinyl)-3-phosphoshikimate <=> Chorismate. 5-O-(1-Carboxyvinyl)-3-phosphoshikimate <=> Chorismate + Orthophosphate (R01714, EC 4.2.3.5). Catalysed by chorismate synthase: aroC (CD934_28285).

## Tryptophan biosynthesis, chorismate => tryptophan (module M00023, partly present)
1) Chorismate <=> Anthranilate. Chorismate + Ammonia <=> Anthranilate + Pyruvate + H2O (R00985, EC 4.1.3.27). Catalysed by anthranilate synthase component I: CD934_25320. Alternatively: Chorismate + L-Glutamine <=> Anthranilate + Pyruvate + L-Glutamate (R00986, EC 4.1.3.27). Catalysed by anthranilate synthase component I: CD934_25320.
2) Anthranilate <=> N-(5-Phospho-D-ribosyl)anthranilate. N-(5-Phospho-D-ribosyl)anthranilate + Diphosphate <=> Anthranilate + 5-Phospho-alpha-D-ribose 1-diphosphate (R01073, EC 2.4.2.18). Catalysed by anthranilate phosphoribosyltransferase: trpD (CD934_24755).
3) N-(5-Phospho-D-ribosyl)anthranilate <=> 1-(2-Carboxyphenylamino)-1-deoxy-D-ribulose 5-phosphate (R03509, EC 5.3.1.24). Catalysed by phosphoribosyl isomerase A: CD934_25290.
4) 1-(2-Carboxyphenylamino)-1-deoxy-D-ribulose 5-phosphate <=> Indoleglycerol phosphate. 1-(2-Carboxyphenylamino)-1-deoxy-D-ribulose 5-phosphate <=> Indoleglycerol phosphate + CO2 + H2O (R03508, EC 4.1.1.48). Catalysed by indole-3-glycerol phosphate synthase: CD934_25340.
5) Indoleglycerol phosphate <=> L-Tryptophan. L-Serine + Indoleglycerol phosphate <=> L-Tryptophan + D-Glyceraldehyde 3-phosphate + H2O (R02722, EC 4.2.1.20). Catalysed by tryptophan synthase alpha chain: CD934_25355; tryptophan synthase beta chain: trpB (CD934_25350).

## Riboflavin biosynthesis, plants and bacteria, GTP => riboflavin/FMN/FAD (module M00125, partly present)
1) GTP <=> 2,5-Diamino-6-(5-phospho-D-ribosylamino)pyrimidin-4(3H)-one. GTP + 4 H2O <=> Formate + 2,5-Diamino-6-(5-phospho-D-ribosylamino)pyrimidin-4(3H)-one + 2 Orthophosphate (R00425, EC 3.5.4.25). Catalysed by GTP cyclohydrolase II: ribA (CD934_03865); 3,4-dihydroxy 2-butanone 4-phosphate synthase / GTP cyclohydrolase II: CD934_28505.
2) 2,5-Diamino-6-(5-phospho-D-ribosylamino)pyrimidin-4(3H)-one <=> 5-Amino-6-(5'-phosphoribosylamino)uracil. Reaction R03459. No gene is listed for this step.
3) 5-Amino-6-(5'-phosphoribosylamino)uracil <=> 5-Amino-6-(5'-phospho-D-ribitylamino)uracil. Reaction R03458. No gene is listed for this step.
4) 5-Amino-6-(5'-phospho-D-ribitylamino)uracil <=> 5-Amino-6-(1-D-ribitylamino)uracil. Reaction R07280. No gene is listed for this step.
5) New starting compound: D-Ribulose 5-phosphate <=> L-3,4-Dihydroxybutan-2-one 4-phosphate. D-Ribulose 5-phosphate <=> L-3,4-Dihydroxybutan-2-one 4-phosphate + Formate (R07281, EC 4.1.99.12). Catalysed by 3,4-dihydroxy 2-butanone 4-phosphate synthase / GTP cyclohydrolase II: CD934_28505.
6) 5-Amino-6-(1-D-ribitylamino)uracil + L-3,4-Dihydroxybutan-2-one 4-phosphate <=> 6,7-Dimethyl-8-(D-ribityl)lumazine. 5-Amino-6-(1-D-ribitylamino)uracil + L-3,4-Dihydroxybutan-2-one 4-phosphate <=> 6,7-Dimethyl-8-(D-ribityl)lumazine + 2 H2O + Orthophosphate (R04457, EC 2.5.1.78). Catalysed by 6,7-dimethyl-8-ribityllumazine synthase: CD934_28510.
7) 6,7-Dimethyl-8-(D-ribityl)lumazine <=> Riboflavin. 2 6,7-Dimethyl-8-(D-ribityl)lumazine <=> Riboflavin + 5-Amino-6-(1-D-ribitylamino)uracil (R00066, EC 2.5.1.9). Catalysed by riboflavin synthase: CD934_28495.
8) Riboflavin <=> FMN. ATP + Riboflavin <=> ADP + FMN (R00549, EC 2.7.1.26). Catalysed by riboflavin kinase / FMN adenylyltransferase: ribF (CD934_08520).
9) FMN <=> FAD. ATP + FMN <=> Diphosphate + FAD (R00161, EC 2.7.7.2). Catalysed by riboflavin kinase / FMN adenylyltransferase: ribF.

## Glyoxylate cycle (module M00012, partly present)
1) Acetyl-CoA + Oxaloacetate <=> Citrate. Citrate + CoA <=> Acetyl-CoA + H2O + Oxaloacetate (R00351, EC 2.3.3.1). Catalysed by citrate synthase: CD934_07930, CD934_07935, CD934_12885, CD934_21615.
2) Citrate <=> cis-Aconitate. Citrate <=> cis-Aconitate + H2O (R01325, EC 4.2.1.3). Catalysed by aconitate hydratase A / 2-methylisocitrate dehydratase: acnA (CD934_06605).
3) cis-Aconitate <=> Isocitrate. Isocitrate <=> cis-Aconitate + H2O (R01900, EC 4.2.1.3). Catalysed by aconitate hydratase A / 2-methylisocitrate dehydratase: acnA.
4) Isocitrate <=> Glyoxylate. Reaction R00479. No gene is listed for this step.
5) Acetyl-CoA + Glyoxylate <=> (S)-Malate. (S)-Malate + CoA <=> Acetyl-CoA + H2O + Glyoxylate (R00472, EC 2.3.3.9). Catalysed by malate synthase: CD934_05255.
6) (S)-Malate <=> Oxaloacetate. (S)-Malate + NAD+ <=> Oxaloacetate + NADH + H+ (R00342, EC 1.1.1.37). Catalysed by malate dehydrogenase: CD934_12590.

## Trehalose biosynthesis, D-glucose-1P => trehalose (module M00565, partly present)
1) D-Glucose 1-phosphate <=> ADP-glucose. ATP + D-Glucose 1-phosphate <=> Diphosphate + ADP-glucose (R00948, EC 2.7.7.27). Catalysed by glucose-1-phosphate adenylyltransferase: glgC (CD934_31260).
2) ADP-glucose <=> Amylose. Reaction R02421. No gene is listed for this step.
3) Amylose <=> Starch (R02110, EC 2.4.1.18). Catalysed by 1,4-alpha-glucan branching enzyme: glgB (CD934_01935), glgB (CD934_09840).
4) Starch <=> Maltodextrin. Starch + n H2O <=> (n+1) Maltodextrin (R11261, EC 3.2.1.68). Catalysed by isoamylase: glgX (CD934_01905), glgX (CD934_09780).
5) Maltodextrin <=> 1-alpha-D-[(1->4)-alpha-D-Glucosyl](n-1)-alpha-D-glucopyranoside (R01824, EC 5.4.99.15). Catalysed by (1->4)-alpha-D-glucan 1-alpha-D-glucosylmutase: treY (CD934_06065).
6) 1-alpha-D-[(1->4)-alpha-D-Glucosyl](n-1)-alpha-D-glucopyranoside <=> alpha,alpha-Trehalose. 1-alpha-D-[(1->4)-alpha-D-Glucosyl](n-1)-alpha-D-glucopyranoside + H2O <=> alpha,alpha-Trehalose + Maltodextrin (R11256, EC 3.2.1.141). Catalysed by maltooligosyltrehalose trehalohydrolase: treZ (CD934_06090).

## Phenylalanine biosynthesis, chorismate => phenylpyruvate => phenylalanine (module M00024, partly present)
1) Chorismate <=> Prephenate (R01715, EC 5.4.99.5). Catalysed by chorismate mutase: CD934_25435; chorismate mutase: CD934_12780; chorismate mutase: aroH (CD934_26890).
2) Prephenate <=> Phenylpyruvate. Prephenate <=> Phenylpyruvate + H2O + CO2 (R01373, EC 4.2.1.51). Catalysed by prephenate dehydratase: CD934_14770.
3) Phenylpyruvate <=> L-Phenylalanine. L-Phenylalanine + 2-Oxoglutarate <=> Phenylpyruvate + L-Glutamate (R00694, EC 2.6.1.1, 2.6.1.9). Catalysed by aspartate aminotransferase: CD934_18420; histidinol-phosphate aminotransferase: hisC, CD934_25275, CD934_26370.

## dTDP-L-Rha biosynthesis, Glc-1P => dTDP-L-Rha (module M00793, partly present)
1) D-Glucose 1-phosphate <=> dTDP-glucose. dTTP + D-Glucose 1-phosphate <=> Diphosphate + dTDP-glucose (R02328, EC 2.7.7.24). Catalysed by glucose-1-phosphate thymidylyltransferase: rfbA (CD934_00220).
2) dTDP-glucose <=> dTDP-4-oxo-6-deoxy-D-glucose. dTDP-glucose <=> dTDP-4-oxo-6-deoxy-D-glucose + H2O (R06513, EC 4.2.1.46). Catalysed by dTDP-glucose 4,6-dehydratase: rfbB (CD934_00225), CD934_01750, rfbB (CD934_32100).
3) dTDP-4-oxo-6-deoxy-D-glucose <=> dTDP-4-dehydro-beta-L-rhamnose. Reaction R06514. No gene is listed for this step.
4) dTDP-4-dehydro-beta-L-rhamnose <=> dTDP-L-rhamnose. Reaction R02777. No gene is listed for this step.

## Zeaxanthin biosynthesis, lycopene => beta-carotene => zeaxanthin (module M01045, partly present)
1) Lycopene <=> gamma-Carotene (R05341, EC 5.5.1.19). Catalysed by lycopene beta-cyclase: CD934_01555.
2) gamma-Carotene <=> beta-Carotene (R03824, EC 5.5.1.19). Catalysed by lycopene beta-cyclase: CD934_01555.
3) beta-Carotene <=> beta-Cryptoxanthin. Reaction R07558. No gene is listed for this step.
4) beta-Cryptoxanthin <=> Zeaxanthin. Reaction R07559. No gene is listed for this step.

## Further reactions
- OPC8-CoA <=> trans-2-Enoyl-OPC8-CoA. OPC8-CoA + FAD <=> trans-2-Enoyl-OPC8-CoA + FADH2 (R07888, EC 1.3.3.6). Catalysed by acyl-CoA oxidase: CD934_18120.
- 3-Oxo-OPC8-CoA <=> OPC6-CoA. OPC6-CoA + Acetyl-CoA <=> CoA + 3-Oxo-OPC8-CoA (R07891, EC 2.3.1.16). Catalysed by acetyl-CoA acyltransferase: CD934_06450, CD934_29160.
- OPC6-CoA <=> trans-2-Enoyl-OPC6-CoA. OPC6-CoA + FAD <=> trans-2-Enoyl-OPC6-CoA + FADH2 (R07892, EC 1.3.3.6). Catalysed by acyl-CoA oxidase: CD934_18120.
